Generated by homology with MetaCyc database (JunGeng/Microbiota-D3): L-arginine biosynthesis III (via N-acetyl-L-citrulline)
Organism: Collinsella aerofaciens ATCC 25986
4 reactions and 5 genes.

1. arginosuccinate synthetase;argininosuccinate synthase (ARGSUCCINSYN-RXN), EC 6.3.4.5
   ATP + L-aspartate + L-citrulline => AMP + L-arginino-succinate + diphosphate + H+  (system)
   Genes: GXM19_RS01515 [WP_006234157.1]

2. argininosuccinate lyase;argininosuccinase (ARGSUCCINLYA-RXN), EC 4.3.2.1
   L-arginino-succinate <=> L-arginine + fumarate  (system)
   Genes: argH [WP_040358254.1]

3. acetylglutamate kinase (ACETYLGLUTKIN-RXN), EC 2.7.2.8
   N-acetyl-L-glutamate + ATP <=> ADP + N-acetylglutamyl-phosphate  (system)
   Genes: argB [WP_006234947.1]

4. carbamoyl phosphate synthase;carbamoyl-phosphate synthetase;carbamoyl phosphate synthetase;glutamine-dependent carbamoyl-phosphate synthase;carbamoyl-phosphate synthase (glutamine-hydrolysing) (CARBPSYN-RXN), EC 6.3.5.5
   2 ATP + L-glutamine + hydrogencarbonate + H2O => 2 ADP + carbamoyl phosphate + L-glutamate + 2 H+ + phosphate  (system)
   Genes: carB [WP_006235820.1] or carA [WP_006235821.1]